3,8-divinyl-chlorophyllide a biosynthesis III (aerobic, light independent) in Escherichia coli O157:H7 str. Sakai
Subsystem of Escherichia_coli_O157:H7_str._Sakai_Metacyc (JunGeng/Microbiota-D3), a genome-scale metabolic model of Escherichia coli O157:H7 str. Sakai. It holds 3 reactions and 3 genes.

1. uroporphyrinogen-III decarboxylase;uroporphyrinogen decarboxylase;uroporphyrinogen III decarboxylase (UROGENDECARBOX-RXN), EC 4.1.1.37
   4 H+ + uroporphyrinogen-III → 4 CO2 + coproporphyrinogen III  (system)
   Genes: hemE [NP_312947.1]

2. coproporphyrinogen III oxidase;coproporphyrinogen-III oxidase (RXN0-1461), EC 1.3.3.3
   coproporphyrinogen III + oxygen + 2 H+ → 2 CO2 + protoporphyrinogen IX + 2 H2O  (system)
   Genes: hemF [NP_311334.1]

3. protoporphyrinogen oxidase;protoporphyrinogen IX oxidase (PROTOPORGENOXI-RXN), EC 1.3.3.4
   3 oxygen + protoporphyrinogen IX → 3 hydrogen peroxide + protoporphyrin IX  (system)
   Genes: hemG [NP_312805.1]